2_gapfilling_blastp (AuReMe/MeneVal): citrate lyase activation
Organism: an organism or community that the file does not name
3 reactions and 3 genes.

1. 2-(5''-triphosphoribosyl)-3'-dephosphocoenzyme-A synthase
   3'-dephospho-CoA + ATP -> 2'-(5''-triphospho-α-D-ribosyl)-3'-dephospho-CoA + adenine  (cytosol)
   Genes: c0701

2. Apo-citrate lyase phosphoribosyl-dephospho-CoA transferase
   2'-(5''-triphospho-α-D-ribosyl)-3'-dephospho-CoA + an apo [citrate-lyase acyl-carrier protein] -> a holo [citrate lyase acyl-carrier protein] + diphosphate  (cytosol)
   Genes: c0702

3. [Citrate [pro-3S]-lyase] ligase
   a holo [citrate lyase acyl-carrier protein] + acetate + ATP -> an acetyl-holo [citrate lyase acyl-carrier protein] + diphosphate + AMP  (cytosol)
   Genes: c0709